Pathway: Histidine metabolism - Yersinia pestis Antiqua (biovar Antiqua)
KEGG pathway ypa00340
Organism: Yersinia pestis Antiqua (biovar Antiqua) (Prokaryotes > Bacteria > Enterobacteria > Yersinia)
Projected from a reference pathway through KEGG orthologs, so not all of it need apply to this organism.
Class: Metabolism > Amino acid metabolism

Histidine biosynthesis, PRPP => histidine (module M00026, complete in this genome)
(1) 5-Phospho-alpha-D-ribose 1-diphosphate <=> 1-(5-Phospho-D-ribosyl)-ATP. 1-(5-Phospho-D-ribosyl)-ATP + Diphosphate <=> ATP + 5-Phospho-alpha-D-ribose 1-diphosphate (R01071, EC 2.4.2.17). Catalysed by ATP phosphoribosyltransferase: YPA_0845.
(2) 1-(5-Phospho-D-ribosyl)-ATP => Phosphoribosyl-AMP. 1-(5-Phospho-D-ribosyl)-ATP + H2O <=> Phosphoribosyl-AMP + Diphosphate (R04035, EC 3.6.1.31). Catalysed by phosphoribosyl-AMP cyclohydrolase / phosphoribosyl-ATP pyrophosphohydrolase: YPA_0837.
(3) Phosphoribosyl-AMP => 5-(5-Phospho-D-ribosylaminoformimino)-1-(5-phosphoribosyl)-imidazole-4-carboxamide. Phosphoribosyl-AMP + H2O <=> 5-(5-Phospho-D-ribosylaminoformimino)-1-(5-phosphoribosyl)-imidazole-4-carboxamide (R04037, EC 3.5.4.19). Catalysed by phosphoribosyl-AMP cyclohydrolase / phosphoribosyl-ATP pyrophosphohydrolase: YPA_0837.
(4) 5-(5-Phospho-D-ribosylaminoformimino)-1-(5-phosphoribosyl)-imidazole-4-carboxamide <=> N-(5'-Phospho-D-1'-ribulosylformimino)-5-amino-1-(5''-phospho-D-ribosyl)-4-imidazolecarboxamide (R04640, EC 5.3.1.16). Catalysed by phosphoribosylformimino-5-aminoimidazole carboxamide ribotide isomerase: YPA_0839.
(5) N-(5'-Phospho-D-1'-ribulosylformimino)-5-amino-1-(5''-phospho-D-ribosyl)-4-imidazolecarboxamide => D-erythro-1-(Imidazol-4-yl)glycerol 3-phosphate. N-(5'-Phospho-D-1'-ribulosylformimino)-5-amino-1-(5''-phospho-D-ribosyl)-4-imidazolecarboxamide + L-Glutamine <=> D-erythro-1-(Imidazol-4-yl)glycerol 3-phosphate + 1-(5'-Phosphoribosyl)-5-amino-4-imidazolecarboxamide + L-Glutamate (R04558, EC 4.3.2.10). Catalysed by imidazole glycerol-phosphate synthase subunit HisF: YPA_0838; imidazole glycerol-phosphate synthase subunit HisH: YPA_0840.
(6) D-erythro-1-(Imidazol-4-yl)glycerol 3-phosphate => 3-(Imidazol-4-yl)-2-oxopropyl phosphate. D-erythro-1-(Imidazol-4-yl)glycerol 3-phosphate <=> 3-(Imidazol-4-yl)-2-oxopropyl phosphate + H2O (R03457, EC 4.2.1.19). Catalysed by imidazoleglycerol-phosphate dehydratase / histidinol-phosphatase: YPA_0842.
(7) 3-(Imidazol-4-yl)-2-oxopropyl phosphate <=> L-Histidinol phosphate. L-Histidinol phosphate + 2-Oxoglutarate <=> 3-(Imidazol-4-yl)-2-oxopropyl phosphate + L-Glutamate (R03243, EC 2.6.1.9). Catalysed by histidinol-phosphate aminotransferase: YPA_0843.
(8) L-Histidinol phosphate => L-Histidinol. L-Histidinol phosphate + H2O <=> L-Histidinol + Orthophosphate (R03013, EC 3.1.3.15). Catalysed by imidazoleglycerol-phosphate dehydratase / histidinol-phosphatase: YPA_0842; histidinol-phosphatase: YPA_1032.
(9) L-Histidinol => L-Histidinal. L-Histidinol + NAD+ <=> L-Histidinal + NADH + H+ (R03012, EC 1.1.1.23). Catalysed by histidinol dehydrogenase: YPA_0844.
(10) L-Histidinal => L-Histidine. L-Histidinal + H2O + NAD+ <=> L-Histidine + NADH + H+ (R01163, EC 1.1.1.23). Catalysed by histidinol dehydrogenase: YPA_0844.

Histidine degradation, histidine => N-formiminoglutamate => glutamate (module M00045, complete in this genome)
(1) L-Histidine => Urocanate. L-Histidine <=> Urocanate + Ammonia (R01168, EC 4.3.1.3). Catalysed by histidine ammonia-lyase: YPA_4104.
(2) Urocanate => 4-Imidazolone-5-propanoate. 4-Imidazolone-5-propanoate <=> Urocanate + H2O (R02914, EC 4.2.1.49). Catalysed by urocanate hydratase: YPA_4105.
(3) 4-Imidazolone-5-propanoate => N-Formimino-L-glutamate. 4-Imidazolone-5-propanoate + H2O <=> N-Formimino-L-glutamate (R02288, EC 3.5.2.7). Catalysed by imidazolonepropionase: YPA_1354.
(4) N-Formimino-L-glutamate => N-Formyl-L-glutamate. N-Formimino-L-glutamate + H2O <=> N-Formyl-L-glutamate + Ammonia (R02286, EC 3.5.3.13). Catalysed by formimidoylglutamate deiminase: YPA_1356.
(5) N-Formyl-L-glutamate => L-Glutamate. N-Formyl-L-glutamate + H2O <=> Formate + L-Glutamate (R00525, EC 3.5.1.68). Catalysed by N-formylglutamate deformylase: YPA_1353.

Further reactions
  L-Glutamate + L-Cysteine => gamma-L-Glutamyl-L-cysteine. ATP + L-Glutamate + L-Cysteine <=> ADP + Orthophosphate + gamma-L-Glutamyl-L-cysteine (R00894, EC 6.3.2.2). Catalysed by glutamate---cysteine ligase: YPA_2843.

Modules complete in this genome
  Histidine biosynthesis, PRPP => histidine (M00026)
  Histidine degradation, histidine => N-formiminoglutamate => glutamate (M00045)
